One subsystem of AGORA2 Salmonella enterica subsp enterica serovar Enteritidis str CDC 2010K 1441, a genome-scale metabolic model of Salmonella enterica subsp enterica serovar Enteritidis str CDC 2010K 1441, version 2.01: 23 reactions and 18 genes.

- chorismate + L-glutamine → 4-amino-4-deoxychorismate + L-glutamate in the cytosol. 4-amino-4-deoxychorismate synthase (EC 2.6.1.85), encoded by 882878.3.3764_21.peg or 882878.3.4650_22.peg.
- 4-amino-4-deoxychorismate → 4-Aminobenzoate + proton + Pyruvate in the cytosol. 4-aminobenzoate synthase (EC 4.1.3.38), encoded by 882878.3.3673.peg.
- 2-Amino-4-hydroxy-6-hydroxymethyl-7,8-dihydropteridine + 4-Aminobenzoate → Dihydropteroate + Water in the cytosol. dihydropteroate synthase (EC 2.5.1.15), encoded by SEEE1441_RS27040.
- ATP + Dihydropteroate + L-glutamate → ADP + 7,8-Dihydrofolate + proton + hydrogenphosphate in the cytosol. dihydrofolate synthase (EC 6.3.2.12), encoded by 882878.3.2384_11_19.peg.
- 7,8-Dihydrofolate + Nicotinamide adenine dinucleotide phosphate ⇌ Folate + Nicotinamide adenine dinucleotide phosphate - reduced in the cytosol. dihydrofolate reductase (EC 1.5.1.3), encoded by SEEE1441_RS29965.
- 7,8-Dihydrofolate + proton + Nicotinamide adenine dinucleotide phosphate - reduced ⇌ Nicotinamide adenine dinucleotide phosphate + 5,6,7,8-Tetrahydrofolate in the cytosol. Dihydrofolate Reductase (EC 1.5.1.3), encoded by 882878.3.1282_12.peg.
- ATP + L-glutamate + 5,6,7,8-Tetrahydrofolate → ADP + proton + hydrogenphosphate + Tetrahydrofolyl-[Glu](2) in the cytosol. TetrahydrofolateL-glutamate gamma-ligase (ADP-forming) (EC 6.3.2.17), encoded by 882878.3.2384_11_19.peg.
- 2-Amino-4-hydroxy-6-hydroxymethyl-7,8-dihydropteridine diphosphate + 4-Aminobenzoate → Dihydropteroate + Diphosphate in the cytosol. dihydropteroate synthase (EC 2.5.1.15), encoded by 882878.3.662.peg.
- 10-Formyltetrahydrofolate + ATP + 4 L-glutamate → 10-formyltetrahydrofolate-[Glu](5) + ADP + 3 Water + proton + hydrogenphosphate in the cytosol. Folylpolyglutamate Synthetase (10Fthf) (EC 6.3.2.17), encoded by SEEE1441_RS35175 and SEEE1441_RS35175.
- meso-2,6-Diaminoheptanedioate + Water + Nicotinamide adenine dinucleotide phosphate ⇌ proton + L-2-Amino-6-oxopimelate + Nicotinamide adenine dinucleotide phosphate - reduced + Ammonium in the cytosol. Meso-diaminopimelate D-dehydrogenase (EC 1.4.1.16), encoded by 882878.3.2378.peg or 882878.3.2883.peg.
- 7,8-dihydroneopterin 3-triphosphate(4-) + Water → Dihydroneopterin monophosphate + proton + Diphosphate in the cytosol. Dihydroneopterin triphosphate pyrophosphatase (EC 3.6.1.-), no gene assigned.
- Dihydroneopterin monophosphate + Water → Dihydroneopterin + hydrogenphosphate in the cytosol. Dihydroneopterin monophosphate dephosphorylase (EC 3.6.1.-), no gene assigned.
- Dihydroneopterin → 2-Amino-4-hydroxy-6-hydroxymethyl-7,8-dihydropteridine + glycolaldehyde in the cytosol. dihydroneopterin aldolase (EC 4.1.2.25), encoded by 882878.3.3092_7.peg.
- 2-Amino-4-hydroxy-6-hydroxymethyl-7,8-dihydropteridine + ATP → 2-Amino-4-hydroxy-6-hydroxymethyl-7,8-dihydropteridine diphosphate + AMP + proton in the cytosol. 2-amino-4-hydroxy-6-hydroxymethyldihydropteridine diphosphokinase (EC 2.7.6.3), encoded by 882878.3.1387.peg.
- 5-formyltetrahydrofolate(2-) + ATP → ADP + 5,10-Methenyltetrahydrofolate + hydrogenphosphate in the cytosol. 5-Formethyltetrahydrofolate Cyclo-Ligase (EC 6.3.3.2), encoded by SEEE1441_RS37785.
- Water + 5,10-Methenyltetrahydrofolate ⇌ 10-Formyltetrahydrofolate + proton in the cytosol. Methenyltetrahydrofolate Cyclohydrolase (EC 3.5.4.9), encoded by SEEE1441_RS32905 and SEEE1441_RS32905.
- 10-Formyltetrahydrofolate + Water → Formate + proton + 5,6,7,8-Tetrahydrofolate in the cytosol. formyltetrahydrofolate deformylase (EC 3.5.1.10), encoded by SEEE1441_RS28895.
- 5,10-Methylenetetrahydrofolate + Nicotinamide adenine dinucleotide phosphate ⇌ 5,10-Methenyltetrahydrofolate + Nicotinamide adenine dinucleotide phosphate - reduced in the cytosol. Methylenetetrahydrofolate Dehydrogenase (NADP) (EC 1.5.1.5), encoded by SEEE1441_RS32905 and SEEE1441_RS32905.
- 5-Methyltetrahydrofolate + Nicotinamide adenine dinucleotide phosphate ⇌ 2 proton + 5,10-Methylenetetrahydrofolate + Nicotinamide adenine dinucleotide phosphate - reduced in the cytosol. methylenetetrahydrofolate reductase NADPH2 (EC 1.5.1.20), encoded by SEEE1441_RS34055.
- GTP + Water → Formamidopyrimidine nucleoside triphosphate in the cytosol. GTP 7, 8-8, 9-Dihydrolase (EC 3.5.4.16), encoded by SEEE1441_RS28675.
- Formamidopyrimidine nucleoside triphosphate + Water → 2,5-Diaminopyrimidine nucleoside triphosphate + Formate + proton in the cytosol. Formamidopyrimidine Nucleoside Triphosphate 7, 8-8, 9-Dihydrolase (EC 3.5.4.16), encoded by SEEE1441_RS28675.
- 2,5-Diaminopyrimidine nucleoside triphosphate → 2,5-Diamino-6-(5-triphosphoryl-3,4-trihydroxy-2-oxopentyl)- amino-4-oxopyrimidine in the cytosol. GTP 7, 8-8, 9-Dihydrolase (EC 3.5.4.16), encoded by SEEE1441_RS28675.
- 7,8-dihydroneopterin 3-triphosphate(4-) + Water → 2,5-Diamino-6-(5-triphosphoryl-3,4-trihydroxy-2-oxopentyl)- amino-4-oxopyrimidine in the cytosol. 2-Amino-4-Hydroxy-6- (Erythro-1, 2, 3-Trihydroxypropyl) Dihydropteridine Triphosphate 7, 8-8, 9-Dihydrolase (EC 3.5.4.16), encoded by SEEE1441_RS28675.

Subsystem: Folate metabolism